AGORA2 Acinetobacter junii CIP 107470: Butanoate metabolism
Organism: Acinetobacter junii CIP 107470
7 reactions and 12 genes.

- (S)-3-hydroxybutanoyl-CoA(4-) ⇌ (R)-3-hydroxybutanoyl-CoA(4-) in the cytosol. (S)-3-Hydroxybutanoyl-coa[c] 3-epimerase (EC 5.1.2.3), encoded by (F953_RS16895 or F953_RS03565) or (F953_RS16895 or F953_RS03565).
- Acetoacetyl-CoA + Acetate ⇌ Acetoacetate + Acetyl-CoA in the cytosol. Acetyl-CoA:acetoacetyl-CoA transferase, reversible (EC 2.8.3.8), encoded by F953_RS07155 and unknown gene.
- Acetate + Butanoyl-CoA ⇌ Acetyl-CoA + Butyrate in the cytosol. Acetyl-CoA:butyrate-CoA transferase, reversible (EC 2.8.3.8), encoded by unknown gene and F953_RS07155.
- H+ + trans-Hex-2-enoyl-CoA + NADH ⇌ Hexanoyl-CoA (n-C6:0CoA) + NAD+ in the cytosol. acyl-CoA dehydrogenase (hexanoyl-CoA) (EC 1.3.8.1), encoded by F953_RS13985 or F953_RS08130.
- Hydroxymethylglutaryl-CoA → Acetoacetate + Acetyl-CoA in the cytosol. Hydroxymethylglutaryl-CoA lyase (EC 4.1.3.4), encoded by WP_004911148.1 or F953_RS07215.
- crotonoyl-CoA(4-) + H+ + NADH ⇌ Butanoyl-CoA + NAD+ in the cytosol. acyl-CoA dehydrogenase (butanoyl-CoA) (EC 1.3.8.1), encoded by (F953_RS08130 or F953_RS13985) or (F953_RS15690 or F953_RS04140 or F953_RS04135 or F953_RS04520).
- Butanoyl-CoA + FAD → crotonoyl-CoA(4-) + FADH2 in the cytosol. acyl-CoA dehydrogenase (butanoyl-CoA), encoded by F953_RS07195.